model_lplantarum_diamond (BioSystemsUM/merlinv4_paper): Ascorbate and aldarate metabolism
Organism: Lactiplantibacillus plantarum WCFS1
6 reactions and 3 genes.

- L-Ribulose 5-phosphate <-> D-Xylulose 5-phosphate in the inside. L-Ribulose 5-phosphate <=> D-Xylulose 5-phosphate (EC 5.1.3.4), encoded by lp_3555.
- 2 Monodehydroascorbate <-> Ascorbate + Dehydroascorbate in the inside. 2 Monodehydroascorbate <=> Dehydroascorbate + Ascorbate (EC 1.11.1.11), no gene assigned.
- Ascorbate <-> L-xylo-Hexulonolactone in the inside. Ascorbate <=> L-xylo-Hexulonolactone (EC 1.1.3.8), no gene assigned.
- 2 Ferricytochrome c + Ascorbate <-> 2 H+ + 2 Ferrocytochrome c + Dehydroascorbate in the inside. Ascorbate + 2 Ferricytochrome c <=> Dehydroascorbate + 2 Ferrocytochrome c + 2 H+ (EC 1.3.2.3), no gene assigned.
- H2O + 2,5-Dioxopentanoate + NADP+ <-> H+ + NADPH + 2-Oxoglutarate in the inside. 2,5-Dioxopentanoate + NADP+ + H2O <=> 2-Oxoglutarate + NADPH + H+ (EC 1.2.1.26, 1.2.1.3), encoded by lp_1665 or lp_2873.
- D-Glucuronolactone + 2 H2O + NAD+ <-> H+ + NADH + D-Glucarate in the inside. D-Glucuronolactone + NAD+ + 2 H2O <=> D-Glucarate + NADH + H+ (EC 1.2.1.3), encoded by lp_2873 or lp_1665.

Genes: lp_3555, lp_1665, lp_2873